Lysine degradation in Lactiplantibacillus plantarum WCFS1
Subsystem of LPL_RA1 (Devlin-Moyer/macaw), a genome-scale metabolic model of Lactiplantibacillus plantarum WCFS1. It holds 3 reactions and 3 genes.

1. glutarate-semialdehyde:NAD+ oxidoreductase, EC 1.2.1.20
   H2O + NAD+ + 5-Oxopentanoate <-> NADH + H+ + Glutarate  (system)
   Genes: lp_3092

2. Glutaryl-CoA:dihydrolipoamide S-succinyltransferase, EC 2.3.1.61
   Glutaryl-CoA + Enzyme N6-(dihydrolipoyl)lysine <-> CoA + [Dihydrolipoyllysine-residue succinyltransferase] S-glutaryldihydrolipoyllysine  (system)
   Genes: lp_2152

3. 4-Trimethylammoniobutanal:NAD+ 1-oxidoreductase;, EC 1.2.1.3, 1.2.1.47
   H2O + NAD+ + 4-Trimethylammoniobutanal -> NADH + H+ + 4-Trimethylammoniobutanoate  (system)
   Genes: lp_0047